panAcidaminococcus_sp_D21 (opencobra/cobratoolbox): Cell wall biosynthesis
Organism: Acidaminococcus intestini
28 reactions and 17 genes.

1. N-acetylmuramoyl-L-alanine amidase, EC 3.5.1.28
   N-Acetyl-D-muramoyl-L-alanine + H2O → N-Acetyl-D-muramoate + L-alanine  (cytosol)
   Genes: 563191.3.peg.182

2. UDP-N-acetylmuramoyl-L-alanine synthetase, EC 6.3.2.8
   L-alanine + ATP + UDP-N-acetylmuramate → ADP + H+ + phosphate + UDP-N-acetylmuramoyl-L-alanine  (cytosol)
   Genes: 563191.3.peg.1847

3. UDP-N-acetylmuramoyl-L-alanyl-D-glutamate synthetase, EC 6.3.2.9
   ATP + D-Glutamate + UDP-N-acetylmuramoyl-L-alanine → ADP + H+ + phosphate + UDP-N-acetylmuramoyl-L-alanyl-D-glutamate  (cytosol)
   Genes: 563191.3.peg.1845

4. UDP-N-acetylmuramoyl-L-alanyl-D-glutamyl-meso-2,6-diaminopimelate synthetase, EC 6.3.2.13
   meso-2,6-Diaminoheptanedioate + ATP + UDP-N-acetylmuramoyl-L-alanyl-D-glutamate → ADP + H+ + phosphate + UDP-N-acetylmuramoyl-L-alanyl-D-gamma-glutamyl-meso-2,6-diaminopimelate  (cytosol)
   Genes: 563191.3.peg.1841

5. UDP-N-acetylmuramoyl-L-alanyl-D-glutamyl-meso-2,6-diaminopimeloyl-D-alanyl-D-alanine synthetase, EC 6.3.2.10
   D-Alanyl-D-alanine + ATP + UDP-N-acetylmuramoyl-L-alanyl-D-gamma-glutamyl-meso-2,6-diaminopimelate → ADP + H+ + phosphate + UDP-N-acetylmuramoyl-L-alanyl-D-glutamyl-meso-2,6-diaminopimeloyl-D-alanyl-D-alanine  (cytosol)
   Genes: 563191.3.peg.1842

6. phospho-N-acetylmuramoyl-pentapeptide-transferase (meso-2,6-diaminopimelate), EC 2.7.8.13
   Undecaprenyl phosphate + UDP-N-acetylmuramoyl-L-alanyl-D-glutamyl-meso-2,6-diaminopimeloyl-D-alanyl-D-alanine → Undecaprenyl-diphospho-N-acetylmuramoyl-L-alanyl-D-glutamyl-meso-2,6-diaminopimeloyl-D-alanyl-D-alanine + UMP  (cytosol)
   Genes: 563191.3.peg.1844

7. UDP-N-acetylglucosamine-N-acetylmuramyl-(pentapeptide)pyrophosphoryl-undecaprenol N-acetylglucosamine transferase, EC 2.4.1.227
   UDP-N-acetyl-alpha-D-glucosamine(2-) + Undecaprenyl-diphospho-N-acetylmuramoyl-L-alanyl-D-glutamyl-meso-2,6-diaminopimeloyl-D-alanyl-D-alanine → H+ + Undecaprenyl-diphospho-N-acetylmuramoyl-(N-acetylglucosamine)-L-ala-D-glu-meso-2,6-diaminopimeloyl-D-ala-D-ala + UDP  (cytosol)
   Genes: 563191.3.peg.1846

8. Peptidoglycan subunit synthesis
   Peptidoglycan polymer (n-1 subunits) + H+ + Undecaprenyl-diphospho-N-acetylmuramoyl-(N-acetylglucosamine)-L-ala-D-glu-meso-2,6-diaminopimeloyl-D-ala-D-ala → Peptidoglycan polymer (n subunits) + CO2 + Undecaprenyl diphosphate  (cytosol)
   Genes: 563191.3.peg.2020 or 563191.3.peg.261

9. undecaprenyl-diphosphatase
   H2O + Undecaprenyl diphosphate → H+ + phosphate + Undecaprenyl phosphate  (cytosol)
   Genes: 563191.3.peg.742

10. UDP-N-acetylglucosamine:undecaprenylphosphate N-acetylglucosamine -1-phosphate transferase
   UDP-N-acetyl-alpha-D-glucosamine(2-) + Undecaprenyl phosphate → UMP + Undecaprenyl diphospho N-acetyl-glucosamine  (cytosol)
   Genes: 563191.3.peg.1452

11. phospho-N-acetylmuramoyl-pentapeptide-transferase (gamma-glutamate), EC 2.7.8.13
   UDP-N-acetylmuramoyl-L-alanyl-gamma-D-glutamyl-L-lysyl-D-alanyl-D-alanine + Undecaprenyl phosphate → Undecaprenyl-diphospho-N-acetylmuramoyl-L-alanyl-gamma-D-glutamyl-L-lysyl-D-alanyl-D-alanine + UMP  (cytosol)
   Genes: 563191.3.peg.1844

12. UDP-N-acetylglucosamine-N-acetylmuramyl-(pentapeptide)pyrophosphoryl-undecaprenol N-acetylglucosamine transferase, EC 2.4.1.227
   Undecaprenyl-diphospho-N-acetylmuramoyl-L-alanyl-gamma-D-glutamyl-L-lysyl-D-alanyl-D-alanine + UDP-N-acetyl-alpha-D-glucosamine(2-) → H+ + Undecaprenyl-diphospho-N-acetylmuramoyl-(N-acetylglucosamine)-L-alanyl-gamma-D-glutamyl-L-lysyl-D-alanyl-D-alanine + UDP  (cytosol)
   Genes: 563191.3.peg.1846

13. glucosamine-1-phosphate N-acetyltransferase, EC 2.3.1.157, 2.3.1.4
   Acetyl-CoA + D-Glucosamine 1-phosphate → N-Acetyl-D-glucosamine 1-phosphate + CoA + H+  (cytosol)
   Genes: 563191.3.peg.1070

14. Hexadecanoyl(palmitoyl)-glycerol-3-phosphate O-acyltransferase
   Glycerol 3-phosphate + fa6coa,Iso-C16:0 CoA Isohexadecanoyl-CoA ⇌ 1-hexadecanoyl-sn-glycerol 3-phosphate + CoA  (cytosol)
   Genes: 563191.3.peg.1368

15. phosphoglucosamine mutase, EC 5.4.2.10
   D-Glucosamine 1-phosphate ⇌ D-Glucosamine 6-phosphate  (cytosol)
   Genes: 563191.3.peg.272

16. Stearoyl-glycerol-3-phosphate O-acyltransferase
   Glycerol 3-phosphate + Stearoyl-CoA (n-C18:0CoA) → 1-octadecanoyl-sn-glycerol 3-phosphate + CoA  (cytosol)
   Genes: 563191.3.peg.1368

17. Tetradecanoyl-CoA(myristoyl)-glycerol-3-phosphate O-acyltransferase
   Glycerol 3-phosphate + Tetradecanoyl-CoA (n-C14:0CoA) ⇌ 1-tetradecanoyl-sn-glycerol 3-phosphate + CoA  (cytosol)
   Genes: 563191.3.peg.1368

18. myristoyl-lipoteichoic acid synthesis (n=24), linked, N-acetylglucosamine substituted
   Myristoyllipoteichoic acid (n=24), linked, unsubstituted + 24 UDP-N-acetyl-alpha-D-glucosamine(2-) ⇌ 24 H+ + Myristoyllipoteichoic acid (n=24), linked, N-acetyl-D-glucosamine + 24 UDP  (cytosol)
   Genes: 563191.3.peg.1452

19. palmitoyl-lipoteichoic acid synthesis (n=24), linked, N-acetylglucosamine substituted
   Palmitoyllipoteichoic acid (n=24), linked, unsubstituted + 24 UDP-N-acetyl-alpha-D-glucosamine(2-) ⇌ 24 H+ + Palmitoyllipoteichoic acid (n=24), linked, N-acetyl-D-glucosamine + 24 UDP  (cytosol)
   Genes: 563191.3.peg.1452

20. stearoyl-lipoteichoic acid synthesis (n=24), linked, N-acetylglucosamine substituted
   Stearoyllipoteichoic acid (n=24), linked, unsubstituted + 24 UDP-N-acetyl-alpha-D-glucosamine(2-) ⇌ 24 H+ + Stearoyllipoteichoic acid (n=24), linked, N-acetyl-D-glucosamine + 24 UDP  (cytosol)
   Genes: 563191.3.peg.1452

21. anteisopentadecanoyl-lipoteichoic acid synthesis (n=24), linked, N-acetylglucosamine substituted
   Anteisopentadecanoyllipoteichoic acid (n=24), linked, unsubstituted + 24 UDP-N-acetyl-alpha-D-glucosamine(2-) ⇌ Anteisopentadecanoyllipoteichoic acid (n=24), linked, N-acetyl-D-glucosamine + 24 H+ + 24 UDP  (cytosol)
   Genes: 563191.3.peg.1452

22. anteisoheptadecanoyl-lipoteichoic acid synthesis (n=24), linked, N-acetylglucosamine substituted
   Anteisoheptadecanoyllipoteichoic acid (n=24), linked, unsubstituted + 24 UDP-N-acetyl-alpha-D-glucosamine(2-) ⇌ Anteisoheptadecanoyllipoteichoic acid (n=24), linked, N-acetyl-D-glucosamine + 24 H+ + 24 UDP  (cytosol)
   Genes: 563191.3.peg.1452

23. isotetradecanoyl-lipoteichoic acid synthesis (n=24), linked, N-acetylglucosamine substituted
   Isotetradecanoyllipoteichoic acid (n=24), linked, unsubstituted + 24 UDP-N-acetyl-alpha-D-glucosamine(2-) ⇌ 24 H+ + Isotetradecanoyllipoteichoic acid (n=24), linked, N-acetyl-D-glucosamine + 24 UDP  (cytosol)
   Genes: 563191.3.peg.1452

24. isopentadecanoyl-lipoteichoic acid synthesis (n=24), linked, N-acetylglucosamine substituted
   Isopentadecanoyllipoteichoic acid (n=24), linked, unsubstituted + 24 UDP-N-acetyl-alpha-D-glucosamine(2-) ⇌ 24 H+ + Isopentadecanoyllipoteichoic acid (n=24), linked, N-acetyl-D-glucosamine + 24 UDP  (cytosol)
   Genes: 563191.3.peg.1452

25. isohexadecanoyl-lipoteichoic acid synthesis (n=24), linked, N-acetylglucosamine substituted
   Isohexadecanoyllipoteichoic acid (n=24), linked, unsubstituted + 24 UDP-N-acetyl-alpha-D-glucosamine(2-) ⇌ 24 H+ + Isohexadecanoyllipoteichoic acid (n=24), linked, N-acetyl-D-glucosamine + 24 UDP  (cytosol)
   Genes: 563191.3.peg.1452

26. isoheptadecanoyl-lipoteichoic acid synthesis (n=24), linked, N-acetylglucosamine substituted
   Isoheptadecanoyllipoteichoic acid (n=24), linked, unsubstituted + 24 UDP-N-acetyl-alpha-D-glucosamine(2-) ⇌ 24 H+ + Isoheptadecanoyllipoteichoic acid (n=24), linked, N-acetyl-D-glucosamine + 24 UDP  (cytosol)
   Genes: 563191.3.peg.1452

27. UDP-N-acetylenolpyruvoylglucosamine reductase, EC 1.3.1.98
   H+ + NADPH + UDP-N-acetyl-3-O-(1-carboxyvinyl)-D-glucosamine → NADP+ + UDP-N-acetylmuramate  (cytosol)
   Genes: 563191.3.peg.1007 or 563191.3.peg.1414 or 563191.3.peg.1990

28. Undecaprenyl diphosphate synthase, EC 2.5.1, 2.5.1.31, 2.5.1.
   Farnesyl diphosphate + 8 Isopentenyl diphosphate → 8 Diphosphate + Undecaprenyl diphosphate  (cytosol)